Valine, leucine, and isoleucine metabolism in Paenibacillus ihumii AT5
Subsystem of EMBL GEMs Paenibacillus ihumii AT5, a genome-scale metabolic model of Paenibacillus ihumii AT5. It holds 18 reactions and 17 genes.
The model file names no subsystems; reactions are grouped by the subsystem or pathway that their identifiers have in BiGG, VMH, KEGG or MetaCyc, so a group may be only a fragment of its pathway.

reaction | equation | compartment | EC | gene rule | PMID
3HBCOAHL: 3-hydroxyisobutyryl-CoA hydrolase | H2O + (S)-3-Hydroxyisobutyryl-CoA => Coenzyme A + H+ + 3-Hydroxy-2-methylpropanoate | cytosol | 3.1.2.4 | - | -
ACLS: Acetolactate synthase | H+ + 2 Pyruvate => (S)-2-Acetolactate + CO2 | cytosol | 2.2.1.6 | WP_055109036.1 and WP_055110291.1 | -
KARA1: Ketol-acid reductoisomerase (2,3-dihydroxy-3-methylbutanoate) | (R)-2,3-Dihydroxy-3-methylbutanoate + Nicotinamide adenine dinucleotide phosphate <=> (S)-2-Acetolactate + H+ + Nicotinamide adenine dinucleotide phosphate - reduced | cytosol | 1.1.1.86 | WP_055109035.1 | -
ACOADH2: Acyl CoA dehydrogenase  isobutyryl CoA | O2 + 2 Isobutyryl-CoA => 2 H2O + 2 2-Methylprop-2-enoyl-CoA | cytosol | 1.3.99.2 | WP_055106830.1 or WP_055108285.1 | -
DHAD1: Dihydroxy-acid dehydratase (2,3-dihydroxy-3-methylbutanoate) | (R)-2,3-Dihydroxy-3-methylbutanoate => 3-Methyl-2-oxobutanoate + H2O | cytosol | 4.2.1.9 | WP_055105175.1 or WP_055105435.1 | -
IPPS: 2-isopropylmalate synthase | 3-Methyl-2-oxobutanoate + Acetyl-CoA + H2O => 3-Carboxy-3-hydroxy-4-methylpentanoate + Coenzyme A + H+ | cytosol | 2.3.3.13 | WP_055108683.1 or WP_055108746.1 or WP_055108777.1 | -
IPPMIb: 2-isopropylmalate hydratase | 2-Isopropylmaleate + H2O <=> 3-Carboxy-3-hydroxy-4-methylpentanoate | cytosol | 4.2.1.33 | WP_055107827.1 and WP_055110106.1 | -
VALTA: Valine transaminase | 2-Oxoglutarate + L-Valine <=> 3-Methyl-2-oxobutanoate + L-Glutamate | cytosol | 2.6.1.6 | WP_055105530.1 or WP_055107848.1 or WP_055108894.1 | -
ILETA: Isoleucine transaminase | 2-Oxoglutarate + L-Isoleucine <=> (S)-3-Methyl-2-oxopentanoate + L-Glutamate | cytosol | 2.6.1.42 | WP_055105530.1 or WP_055107848.1 or WP_055108894.1 | -
LEUTA: Leucine transaminase | 2-Oxoglutarate + L-Leucine <=> 4-Methyl-2-oxopentanoate + L-Glutamate | cytosol | 2.6.1.67 | WP_055105530.1 or WP_055107848.1 | -
LEUTAi: Leucine transaminase (irreversible) | 4-Methyl-2-oxopentanoate + L-Glutamate => 2-Oxoglutarate + L-Leucine | cytosol | 2.6.1.67 | WP_055108894.1 | -
IPMD: 3-isopropylmalate dehydrogenase | 3-Carboxy-2-hydroxy-4-methylpentanoate + Nicotinamide adenine dinucleotide => 3-Carboxy-4-methyl-2-oxopentanoate + H+ + Nicotinamide adenine dinucleotide - reduced | cytosol | 1.1.1.85 | WP_055109033.1 | -
OMCDC: 2-Oxo-4-methyl-3-carboxypentanoate decarboxylation | 3-Carboxy-4-methyl-2-oxopentanoate + H+ => 4-Methyl-2-oxopentanoate + CO2 | cytosol | 1.1.1.85 | none (spontaneous) | -
IPPMIa: 3-isopropylmalate dehydratase | 3-Carboxy-2-hydroxy-4-methylpentanoate <=> 2-Isopropylmaleate + H2O | cytosol | 4.2.1.33 | WP_055107827.1 and WP_055110106.1 | -
THRD_L: L-threonine deaminase | L-Threonine => 2-Oxobutanoate + Ammonium | cytosol | 4.3.1.19 | WP_055109681.1 | -
ACHBS: 2-aceto-2-hydroxybutanoate synthase | 2-Oxobutanoate + H+ + Pyruvate => (S)-2-Aceto-2-hydroxybutanoate + CO2 | cytosol | 2.2.1.6 | WP_055109036.1 and WP_055110291.1 | -
KARA2: Ketol-acid reductoisomerase (2-Acetolactate) | (S)-2-Aceto-2-hydroxybutanoate + H+ + Nicotinamide adenine dinucleotide phosphate - reduced <=> (R)-2,3-Dihydroxy-3-methylpentanoate + Nicotinamide adenine dinucleotide phosphate | cytosol | 1.1.1.86 | WP_055109035.1 | -
DHAD2: Dihydroxy-acid dehydratase (2,3-dihydroxy-3-methylpentanoate) | (R)-2,3-Dihydroxy-3-methylpentanoate => (S)-3-Methyl-2-oxopentanoate + H2O | cytosol | 4.2.1.9 | WP_055105175.1 or WP_055105435.1 | -